Organism: Homo sapiens
Category: Metabolite Pathway / Metabolic

Summary
A triglyceride (TG, triacylglycerol, TAG, or triacylglyceride) is an ester derived from glycerol and three fatty acids. Triglycerides are the main constituents of body fat in humans and other animals, as well as vegetable fat. They are also present in the blood to enable the bidirectional transference of adipose fat and blood glucose from the liver, and are a major component of human skin oils. (Wikipedia) De novo biosynthesis of triglycerides is also known as the phosphatidic acid pathway, and it is mainly associated with the liver and adipose tissue. All membrane-localized enzymes are coloured dark green in the image. First, dihydroxyacetone phosphate (or glycerone phosphate) from glycolysis is used by the cytosolic enzyme glycerol-3-phosphate dehydrogenase [NAD(+)] to synthesize sn-glycerol 3-phosphate. Second, the mitochondrial outer membrane enzyme glycerol-3-phosphate acyltransferase esterifies an acyl-group to the sn-1 position of sn-glycerol 3-phosphate to form 1-acyl-sn-glycerol 3-phosphate (lysophosphatidic acid or LPA). The next three steps are localized to the endoplasmic reticulum membrane. The enzyme 1-acyl-sn-glycerol-3-phosphate acyltransferase converts LPA into phosphatidic acid (1,2-diacyl-sn-glycerol 3-phosphate) by esterifying an acyl-group to the sn-2 position of the glycerol backbone. Next, magnesium-dependent phosphatidate phosphatase catalyzes the conversion of phosphatidic acid into diacylglycerol. Last, the enzyme diacylglycerol O-acyltransferase synthesizes triacylglycerol from diacylglycerol and a fatty acyl-CoA.

Proteins
Glycerol-3-phosphate acyltransferase 1, mitochondrial (GPAM, Q9HCL2); Glycerol-3-phosphate dehydrogenase [NAD(+)], cytoplasmic (GPD1, P21695); 1-acyl-sn-glycerol-3-phosphate acyltransferase alpha (AGPAT1, Q99943); Diacylglycerol O-acyltransferase 1 (DGAT1, O75907); Phosphatidate phosphatase LPIN1 (LPIN1, Q14693)

Metabolites
Clupanodonoyl-CoA; Coenzyme A; DG(18:4(6Z,9Z,12Z,15Z)/18:3(9Z,12Z,15Z)/0:0); Dihydroxyacetone phosphate; Glycerol 3-phosphate; Hydrogen Ion; LPA(18:4(6Z,9Z,12Z,15Z)/0:0); NAD; NADH; PA(18:4(6Z,9Z,12Z,15Z)/18:3(9Z,12Z,15Z)); Phosphate; Stearidonoyl-CoA; TG(18:4(6Z,9Z,12Z,15Z)/18:3(9Z,12Z,15Z)/22:5(7Z,10Z,13Z,16Z,19Z)); Water; alpha-Linolenoyl-CoA

Steps
1. NADH + Dihydroxyacetone phosphate + Hydrogen Ion => NAD + Glycerol 3-phosphate; catalysed by Glycerol-3-phosphate dehydrogenase [NAD(+)], cytoplasmic (GPD1)
2. Glycerol 3-phosphate + Stearidonoyl-CoA => Coenzyme A + LPA(18:4(6Z,9Z,12Z,15Z)/0:0); catalysed by Glycerol-3-phosphate acyltransferase 1, mitochondrial (GPAM)
3. alpha-Linolenoyl-CoA + LPA(18:4(6Z,9Z,12Z,15Z)/0:0) => Coenzyme A + PA(18:4(6Z,9Z,12Z,15Z)/18:3(9Z,12Z,15Z)); catalysed by 1-acyl-sn-glycerol-3-phosphate acyltransferase alpha (AGPAT1)
4. Water + PA(18:4(6Z,9Z,12Z,15Z)/18:3(9Z,12Z,15Z)) => DG(18:4(6Z,9Z,12Z,15Z)/18:3(9Z,12Z,15Z)/0:0) + Phosphate; catalysed by Phosphatidate phosphatase LPIN1 (LPIN1)
5. DG(18:4(6Z,9Z,12Z,15Z)/18:3(9Z,12Z,15Z)/0:0) + Clupanodonoyl-CoA => Coenzyme A + TG(18:4(6Z,9Z,12Z,15Z)/18:3(9Z,12Z,15Z)/22:5(7Z,10Z,13Z,16Z,19Z)); catalysed by Diacylglycerol O-acyltransferase 1 (DGAT1)

Linked pathways
Glycolysis via Dihydroxyacetone phosphate

References
PMID 18238778, PMID 21873652, PMID 16214399, PMID 8944226, PMID 24549054, PMID 7772607, PMID 14702039, PMID 17974005

Pathway: De Novo Triacylglycerol Biosynthesis TG(18:4(6Z,9Z,12Z,15Z)/18:3(9Z,12Z,15Z)/22:5(7Z,10Z,13Z,16Z,19Z)) (SMP0025876, PW026751)